Transport, extracellular in Lactobacillus paracasei LPC 37 (part 1 of 2)
Subsystem of AGORA2 Lactobacillus paracasei LPC 37, a genome-scale metabolic model of Lactobacillus paracasei LPC 37, version 2.01. It holds 170 reactions and 195 genes.
Reactions are grouped by the subsystem they have in other AGORA2 strains.

reaction | equation | compartment | EC | gene rule | PMID
4ABZt2: 4-aminobenzoic acid transport via proton symport | 4-Aminobenzoate [extracellular] + proton [extracellular] -> 4-Aminobenzoate [cytoplasm] + proton [cytoplasm] | several | - | - | -
4HBZt2: 4-Hydroxybenzoate transport via proton symport | 4-hydroxybenzoate [extracellular] + proton [extracellular] <-> 4-hydroxybenzoate [cytoplasm] + proton [cytoplasm] | several | - | - | -
ABUTt2r: Transport of 4-Aminobutyrate  via Proton Symport, Reversible | 4-Aminobutanoate [extracellular] + proton [extracellular] <-> 4-Aminobutanoate [cytoplasm] + proton [cytoplasm] | several | - | - | -
ACALDt: Acetaldehyde Reversible Transport | Acetaldehyde [extracellular] <-> Acetaldehyde [cytoplasm] | several | - | - | -
ACGApts: N-Acetyl-D-glucosamine transport via PEP:Pyr PTS | N-acetyl-D-glucosamine [extracellular] + Phosphoenolpyruvate [cytoplasm] -> N-acetyl-D-glucosamine 6-phosphate(2-) [cytoplasm] + Pyruvate [cytoplasm] | several | 2.7.1.69 | LCALPC37_RS10005 and unknown gene and LCALPC37_RS13375 and LCALPC37_RS10005 | -
ACtr: acetate transporter | Acetate [extracellular] <-> Acetate [cytoplasm] | several | - | - | -
ADOCBLabc: Adenosylcobalamin transport via ABC system | Adenosylcobalamin [extracellular] + ATP [cytoplasm] + Water [cytoplasm] -> Adenosylcobalamin [cytoplasm] + ADP [cytoplasm] + proton [cytoplasm] + hydrogenphosphate [cytoplasm] | several | - | 1051656.3.1618_58.peg | -
ALAASPabc: L-alanyl-L-aspartate transport via ABC system | L-alanyl-L-aspartate [extracellular] + ATP [cytoplasm] + Water [cytoplasm] -> ADP [cytoplasm] + L-alanyl-L-aspartate [cytoplasm] + proton [cytoplasm] + hydrogenphosphate [cytoplasm] | several | - | LCALPC37_RS03970 or LCALPC37_RS11320 or LCALPC37_RS06120 or LCALPC37_RS11305 or LCALPC37_RS03980 or LCALPC37_RS06110 or LCALPC37_RS06115 or LCALPC37_RS11315 or LCALPC37_RS03965 or LCALPC37_RS12740 or LCALPC37_RS11295 or LCALPC37_RS01220 or LCALPC37_RS07695 or LCALPC37_RS06100 or LCALPC37_RS03985 or LCALPC37_RS05480 | -
ALAGLNabc: L-alanyl-L-glutamine transport via ABC system | L-alanyl-L-glutamine [extracellular] + ATP [cytoplasm] + Water [cytoplasm] -> ADP [cytoplasm] + L-alanyl-L-glutamine [cytoplasm] + proton [cytoplasm] + hydrogenphosphate [cytoplasm] | several | - | LCALPC37_RS11320 or LCALPC37_RS06120 or LCALPC37_RS03970 or LCALPC37_RS11305 or LCALPC37_RS06110 or LCALPC37_RS03980 or LCALPC37_RS06115 or LCALPC37_RS11315 or LCALPC37_RS03965 or LCALPC37_RS11295 or LCALPC37_RS12740 or LCALPC37_RS07695 or LCALPC37_RS01220 or LCALPC37_RS06100 or LCALPC37_RS05480 or LCALPC37_RS03985 | -
ALAGLUabc: L-alanyl-L-glutamate transport via ABC system | L-alanyl-L-glutamate [extracellular] + ATP [cytoplasm] + Water [cytoplasm] -> ADP [cytoplasm] + L-alanyl-L-glutamate [cytoplasm] + proton [cytoplasm] + hydrogenphosphate [cytoplasm] | several | - | LCALPC37_RS11320 or LCALPC37_RS06120 or LCALPC37_RS03970 or LCALPC37_RS06110 or LCALPC37_RS03980 or LCALPC37_RS11305 or LCALPC37_RS11315 or LCALPC37_RS06115 or LCALPC37_RS03965 or LCALPC37_RS01220 or LCALPC37_RS07695 or LCALPC37_RS11295 or LCALPC37_RS12740 or LCALPC37_RS05480 or LCALPC37_RS03985 or LCALPC37_RS06100 | -
ALAGLYabc: L-alanylglycine transport via ABC system | L-alanylglycine [extracellular] + ATP [cytoplasm] + Water [cytoplasm] -> ADP [cytoplasm] + L-alanylglycine [cytoplasm] + proton [cytoplasm] + hydrogenphosphate [cytoplasm] | several | - | LCALPC37_RS11320 or LCALPC37_RS06120 or LCALPC37_RS03970 or LCALPC37_RS03980 or LCALPC37_RS06110 or LCALPC37_RS11305 or LCALPC37_RS03965 or LCALPC37_RS11315 or LCALPC37_RS06115 or LCALPC37_RS06100 or LCALPC37_RS05480 or LCALPC37_RS03985 or LCALPC37_RS11295 or LCALPC37_RS12740 or LCALPC37_RS01220 or LCALPC37_RS07695 | -
ALAHISabc: L-alanyl-L-histidine transport via ABC system | L-alanyl-L-histidine [extracellular] + ATP [cytoplasm] + Water [cytoplasm] -> ADP [cytoplasm] + L-alanyl-L-histidine [cytoplasm] + proton [cytoplasm] + hydrogenphosphate [cytoplasm] | several | - | LCALPC37_RS03970 or LCALPC37_RS06120 or LCALPC37_RS11320 or LCALPC37_RS06110 or LCALPC37_RS03980 or LCALPC37_RS11305 or LCALPC37_RS03965 or LCALPC37_RS06115 or LCALPC37_RS11315 or LCALPC37_RS03985 or LCALPC37_RS05480 or LCALPC37_RS06100 or LCALPC37_RS07695 or LCALPC37_RS01220 or LCALPC37_RS11295 or LCALPC37_RS12740 | -
ALALEUabc: L-alanyl-L-leucine transport via ABC system | L-alanyl-L-leucine [extracellular] + ATP [cytoplasm] + Water [cytoplasm] -> ADP [cytoplasm] + L-alanyl-L-leucine [cytoplasm] + proton [cytoplasm] + hydrogenphosphate [cytoplasm] | several | - | LCALPC37_RS03970 or LCALPC37_RS11320 or LCALPC37_RS06120 or LCALPC37_RS03980 or LCALPC37_RS06110 or LCALPC37_RS11305 or LCALPC37_RS06115 or LCALPC37_RS11315 or LCALPC37_RS03965 or LCALPC37_RS12740 or LCALPC37_RS11295 or LCALPC37_RS01220 or LCALPC37_RS07695 or LCALPC37_RS06100 or LCALPC37_RS05480 or LCALPC37_RS03985 | -
ALAPAT4te: Transport of Alanine via Pat4 | L-alanine [extracellular] <-> L-alanine [cytoplasm] | several | - | 1051656.3.1026.peg | -
ALATHRabc: L-alanyl-L-threonine transport via ABC system | L-alanyl-L-threonine [extracellular] + ATP [cytoplasm] + Water [cytoplasm] -> ADP [cytoplasm] + L-alanyl-L-threonine [cytoplasm] + proton [cytoplasm] + hydrogenphosphate [cytoplasm] | several | - | LCALPC37_RS03970 or LCALPC37_RS11320 or LCALPC37_RS06120 or LCALPC37_RS11305 or LCALPC37_RS06110 or LCALPC37_RS03980 or LCALPC37_RS11315 or LCALPC37_RS06115 or LCALPC37_RS03965 or LCALPC37_RS05480 or LCALPC37_RS03985 or LCALPC37_RS06100 or LCALPC37_RS01220 or LCALPC37_RS07695 or LCALPC37_RS11295 or LCALPC37_RS12740 | -
ALLTNt2r: Allatoin transport in via proton symport | Allantoin [extracellular] + proton [extracellular] <-> Allantoin [cytoplasm] + proton [cytoplasm] | several | - | LCALPC37_RS06010 | -
ARBTpts: arbutin transport via PEP:Pyr PTS | Arbutin [extracellular] + Phosphoenolpyruvate [cytoplasm] -> Arbutin 6-phosphate [cytoplasm] + Pyruvate [cytoplasm] | several | - | (LCALPC37_RS0114710 or LCALPC37_RS08240 or LCALPC37_RS11945 or LCALPC37_RS11925) and (LCALPC37_RS0114710 or LCALPC37_RS08240 or LCALPC37_RS11945 or LCALPC37_RS11925) and unknown gene and (LCALPC37_RS11945 or LCALPC37_RS11925 or LCALPC37_RS08240 or LCALPC37_RS0114710) and LCALPC37_RS13375 | -
ARBabc: L-arabinose transport via ABC system | L-arabinose [extracellular] + ATP [cytoplasm] + Water [cytoplasm] -> ADP [cytoplasm] + L-arabinose [cytoplasm] + proton [cytoplasm] + hydrogenphosphate [cytoplasm] | several | 3.6.3.17 | LCALPC37_RS09410 or LCALPC37_RS0114385 | -
ARGabc: L-arginine transport via ABC system | L-arginine [extracellular] + ATP [cytoplasm] + Water [cytoplasm] -> ADP [cytoplasm] + L-arginine [cytoplasm] + proton [cytoplasm] + hydrogenphosphate [cytoplasm] | several | 3.6.3.21 | 1051656.3.1880_30.peg or 1051656.3.1907_30.peg or 1051656.3.2586_30.peg | -
ARSENBabc: arsenobetaine transport in via ABC system | Arsenobetaine [extracellular] + ATP [cytoplasm] + Water [cytoplasm] -> ADP [cytoplasm] + Arsenobetaine [cytoplasm] + proton [cytoplasm] + hydrogenphosphate [cytoplasm] | several | - | LCALPC37_RS08430 and LCALPC37_RS08425 and unknown gene | -
BTNabc: Biotin transport via ABC system | ATP [cytoplasm] + Biotin [extracellular] + Water [cytoplasm] -> ADP [cytoplasm] + Biotin [cytoplasm] + proton [cytoplasm] + hydrogenphosphate [cytoplasm] | several | - | 1051656.3.309_16.peg | -
BUTSO3abc: butanesulfonate transport via ABC system | ATP [cytoplasm] + butanesulfonate [extracellular] + Water [cytoplasm] -> ADP [cytoplasm] + butanesulfonate [cytoplasm] + proton [cytoplasm] + hydrogenphosphate [cytoplasm] | several | - | unknown gene and LCALPC37_RS02145 and LCALPC37_RS02150 | -
CAt4i: Calcium transport via proton antiport, irreversible | calcium(2+) [extracellular] + proton [cytoplasm] -> calcium(2+) [cytoplasm] + proton [extracellular] | several | - | - | -
CD2abc1: cadmium transport out via ABC system | ATP [cytoplasm] + Cadmium [cytoplasm] + Water [cytoplasm] -> ADP [cytoplasm] + Cadmium [extracellular] + proton [cytoplasm] + hydrogenphosphate [cytoplasm] | several | 3.6.3.3, 3.6.3.46 | LCALPC37_RS02190 or LCALPC37_RS06875 or LCALPC37_RS05470 or LCALPC37_RS03410 or LCALPC37_RS07195 or LCALPC37_RS10020 | -
CD2t6r: cadmium transport out via antiport, reversible | Cadmium [cytoplasm] + proton [extracellular] + potassium [extracellular] <-> Cadmium [extracellular] + proton [cytoplasm] + potassium [cytoplasm] | several | - | LCALPC37_RS10925 | -
Kt1r: potassium transport via uniport reversible (facilitated diffusion) | potassium [extracellular] <-> potassium [cytoplasm] | several | - | - | -
ZN2t4: Zinc transport out via antiport | proton [extracellular] + potassium [extracellular] + Zinc [cytoplasm] <-> proton [cytoplasm] + potassium [cytoplasm] + Zinc [extracellular] | several | - | LCALPC37_RS10925 | -
ZNabc: zinc transport via ABC system | ATP [cytoplasm] + Water [cytoplasm] + Zinc [extracellular] -> ADP [cytoplasm] + proton [cytoplasm] + hydrogenphosphate [cytoplasm] + Zinc [cytoplasm] | several | 3.6.3.5 | (LCALPC37_RS08835 or LCALPC37_RS03080) and (LCALPC37_RS04480 or LCALPC37_RS04500) and LCALPC37_RS08830 | -
CELBpts: cellobiose transport via PEPPyr PTS | cellobiose [extracellular] + Phosphoenolpyruvate [cytoplasm] -> 6-Phospho-beta-D-glucosyl-(1,4)-D-glucose [cytoplasm] + Pyruvate [cytoplasm] | several | - | ((LCALPC37_RS06060 or LCALPC37_RS13285 or LCALPC37_RS04870 or LCALPC37_RS05395 or LCALPC37_RS01250) and (LCALPC37_RS06075 or LCALPC37_RS13275 or LCALPC37_RS05380 or LCALPC37_RS04900 or LCALPC37_RS08925)) or LCALPC37_RS13270 or LCALPC37_RS06810 or LCALPC37_RS05385 or LCALPC37_RS04895 or LCALPC37_RS01245 | -
CGLYabc: L-cysteinylglycine transport via ABC system | ATP [cytoplasm] + L-cysteinylglycine [extracellular] + Water [cytoplasm] -> ADP [cytoplasm] + L-cysteinylglycine [cytoplasm] + proton [cytoplasm] + hydrogenphosphate [cytoplasm] | several | - | LCALPC37_RS03970 or LCALPC37_RS06120 or LCALPC37_RS11320 or LCALPC37_RS11305 or LCALPC37_RS06110 or LCALPC37_RS03980 or LCALPC37_RS06115 or LCALPC37_RS11315 or LCALPC37_RS03965 or LCALPC37_RS11295 or LCALPC37_RS12740 or LCALPC37_RS07695 or LCALPC37_RS01220 or LCALPC37_RS06100 or LCALPC37_RS03985 or LCALPC37_RS05480 | -
CHLabc: choline transport via ABC system | ATP [cytoplasm] + Choline [extracellular] + Water [cytoplasm] -> ADP [cytoplasm] + Choline [cytoplasm] + proton [cytoplasm] + hydrogenphosphate [cytoplasm] | several | - | LCALPC37_RS07225 and LCALPC37_RS07215 and LCALPC37_RS07210 and LCALPC37_RS07220 | -
CHOLabc: Choline ABC transport | ATP [cytoplasm] + Choline sulfate [extracellular] + Water [cytoplasm] -> ADP [cytoplasm] + Choline sulfate [cytoplasm] + proton [cytoplasm] + hydrogenphosphate [cytoplasm] | several | - | LCALPC37_RS07225 and LCALPC37_RS07210 and LCALPC37_RS07215 and LCALPC37_RS07220 | -
CITt2: citrate transport in via proton symport | Citrate [extracellular] + proton [extracellular] -> Citrate [cytoplasm] + proton [cytoplasm] | several | - | WP_003579853.1 | -
CO2t: CO2 Transporter via Diffusion | Carbon dioxide [extracellular] <-> Carbon dioxide [cytoplasm] | several | - | - | -
COBALTt5: cobalt transport in/out via permease (no H+) | Co2+ [cytoplasm] <-> Co2+ [extracellular] | several | - | LCALPC37_RS02635 or LCALPC37_RS09780 or LCALPC37_RS07365 | -
CRNabc: L-carnitine transport via ABC system | ATP [cytoplasm] + L-Carnitine [extracellular] + Water [cytoplasm] -> ADP [cytoplasm] + L-Carnitine [cytoplasm] + proton [cytoplasm] + hydrogenphosphate [cytoplasm] | several | - | LCALPC37_RS07220 and LCALPC37_RS07225 and LCALPC37_RS07210 and LCALPC37_RS07215 | -
CSNt2: cytosine transport in via proton symport | cytosine [extracellular] + proton [extracellular] -> cytosine [cytoplasm] + proton [cytoplasm] | several | - | LCALPC37_RS06010 | -
CTBTabc: Crotono-betaine ABC transport | ATP [cytoplasm] + crotonobetaine [extracellular] + Water [cytoplasm] -> ADP [cytoplasm] + crotonobetaine [cytoplasm] + proton [cytoplasm] + hydrogenphosphate [cytoplasm] | several | - | LCALPC37_RS08425 and unknown gene and LCALPC37_RS08430 | -
DALAt2r: D-Alanine Transport via Proton Symport | D-alanine [extracellular] + proton [extracellular] <-> D-alanine [cytoplasm] + proton [cytoplasm] | several | - | LCALPC37_RS09215 or (LCALPC37_RS09215 and unknown gene) | -
DDGLCNt2r: 2-dehydro-3-deoxy-D-gluconate transport via proton symport, reversible | 2-Dehydro-3-deoxy-D-gluconate [extracellular] + proton [extracellular] <-> 2-Dehydro-3-deoxy-D-gluconate [cytoplasm] + proton [cytoplasm] | several | - | LCALPC37_RS06430 | -
DEXTRINabc: Dextrin uptake via ABC transporter | ATP [cytoplasm] + Dextrin [extracellular] + Water [cytoplasm] -> ADP [cytoplasm] + Dextrin [cytoplasm] + proton [cytoplasm] + hydrogenphosphate [cytoplasm] | several | - | - | -
DFDCYTDabc: Gemcitabine (2,2-difluorodeoxycytidine) Purine nucleoside ABC transporter | ATP [cytoplasm] + Gemcitabine [extracellular] + Water [cytoplasm] -> ADP [cytoplasm] + Gemcitabine [cytoplasm] + proton [cytoplasm] + hydrogenphosphate [cytoplasm] | several | - | - | -
DFDURIte: 2,2-Difluorodeoxyuridine export | 2,2-Difluorodeoxyuridine [cytoplasm] -> 2,2-Difluorodeoxyuridine [extracellular] | several | - | - | -
DRIBabc: Deoxyribose transport via ABC system | ATP [cytoplasm] + 2-deoxy-D-ribose [extracellular] + Water [cytoplasm] -> ADP [cytoplasm] + 2-deoxy-D-ribose [cytoplasm] + proton [cytoplasm] + hydrogenphosphate [cytoplasm] | several | - | LCALPC37_RS01150 and LCALPC37_RS01145 and LCALPC37_RS01140 and LCALPC37_RS01135 | -
DSERt2r: d_Serine transport via proton symport | proton [extracellular] + D-serine [extracellular] <-> proton [cytoplasm] + D-serine [cytoplasm] | several | - | LCALPC37_RS09215 | -
D_LACt2: D-Lactate Transport via Proton Symport | proton [extracellular] + D-lactate [extracellular] <-> proton [cytoplasm] + D-lactate [cytoplasm] | several | - | - | -
ETHSO3abc: ethanesulfonate transport via ABC system | ATP [cytoplasm] + ethanesulfonate [extracellular] + Water [cytoplasm] -> ADP [cytoplasm] + ethanesulfonate [cytoplasm] + proton [cytoplasm] + hydrogenphosphate [cytoplasm] | several | - | unknown gene and LCALPC37_RS02145 and LCALPC37_RS02150 | -
ETOHt2r: ethanol reversible transport via proton symport | Ethanol [extracellular] + proton [extracellular] <-> Ethanol [cytoplasm] + proton [cytoplasm] | several | - | - | -
FE2abc: iron (II) transport via ABC system | ATP [cytoplasm] + Fe2+ [extracellular] + Water [cytoplasm] -> ADP [cytoplasm] + Fe2+ [cytoplasm] + proton [cytoplasm] + hydrogenphosphate [cytoplasm] | several | - | LCALPC37_RS04145 or WP_003591114.1 | -
FE3abc: iron (III) transport via ABC system | ATP [cytoplasm] + Fe3+ [extracellular] + Water [cytoplasm] -> ADP [cytoplasm] + Fe3+ [cytoplasm] + proton [cytoplasm] + hydrogenphosphate [cytoplasm] | several | 3.6.3.30 | - | -
FORt: formate transport via diffusion | Formate [extracellular] <-> Formate [cytoplasm] | several | - | - | -
FRUpts: D-fructose transport via PEP:Pyr PTS | D-Fructose [extracellular] + Phosphoenolpyruvate [cytoplasm] -> D-Fructose 1-phosphate [cytoplasm] + Pyruvate [cytoplasm] | several | - | LCALPC37_RS13375 and (LCALPC37_RS13020 or LCALPC37_RS13045 or LCALPC37_RS07890) and (LCALPC37_RS13020 or LCALPC37_RS07890) and (LCALPC37_RS13020 or LCALPC37_RS13045 or LCALPC37_RS07890) and unknown gene | -
FRUt1r: Transport of D-Fructose via Uniport | D-Fructose [extracellular] <-> D-Fructose [cytoplasm] | several | - | - | -
GALTpts: Galactitol transport via PEP:Pyr PTS | galactitol [extracellular] + Phosphoenolpyruvate [cytoplasm] -> Galactitol 1-phosphate [cytoplasm] + Pyruvate [cytoplasm] | several | - | unknown gene and (LCALPC37_RS06250 or LCALPC37_RS04850 or LCALPC37_RS04290) and (LCALPC37_RS04840 or LCALPC37_RS04285) and (LCALPC37_RS06225 or LCALPC37_RS06245 or LCALPC37_RS04295) and LCALPC37_RS13375 | -
GAMpts: D-glucosamine transport via PEP:Pyr PTS | D-Glucosamine [extracellular] + Phosphoenolpyruvate [cytoplasm] -> D-Glucosamine 6-phosphate [cytoplasm] + Pyruvate [cytoplasm] | several | - | LCALPC37_RS13375 and unknown gene | -
GBBTNabc: gbbtn[c] ABC transport | ATP [cytoplasm] + gamma-butyrobetaine [extracellular] + Water [cytoplasm] -> ADP [cytoplasm] + gamma-butyrobetaine [cytoplasm] + proton [cytoplasm] + hydrogenphosphate [cytoplasm] | several | - | unknown gene and LCALPC37_RS08425 and LCALPC37_RS08430 | -
GLCNt2r: D-gluconate transport via proton symport, reversible | D-gluconate [extracellular] + proton [extracellular] <-> D-gluconate [cytoplasm] + proton [cytoplasm] | several | - | LCALPC37_RS08845 | -
GLCabc: D-glucose transport via ABC system | ATP [cytoplasm] + D-glucose [extracellular] + Water [cytoplasm] -> ADP [cytoplasm] + D-glucose [cytoplasm] + proton [cytoplasm] + hydrogenphosphate [cytoplasm] | several | 3.6.3.17 | LCALPC37_RS09410 or LCALPC37_RS0114385 | -
GLCpts: D-glucose transport via PEP:Pyr PTS | D-glucose [extracellular] + Phosphoenolpyruvate [cytoplasm] -> D-Glucose 6-phosphate [cytoplasm] + Pyruvate [cytoplasm] | several | - | (LCALPC37_RS11915 and unknown gene and LCALPC37_RS11915) or (LCALPC37_RS11915 and unknown gene and LCALPC37_RS11915 and LCALPC37_RS13375 and unknown gene) or (LCALPC37_RS07260 and LCALPC37_RS07260) | -
GLNabc: L-glutamine transport via ABC system | ATP [cytoplasm] + L-glutamine [extracellular] + Water [cytoplasm] -> ADP [cytoplasm] + L-glutamine [cytoplasm] + proton [cytoplasm] + hydrogenphosphate [cytoplasm] | several | 3.6.3.21 | 1051656.3.1918_24.peg | -
GLYASNabc: Glycyl-L-asparagine transport via ABC system | ATP [cytoplasm] + Glycyl-L-asparagine [extracellular] + Water [cytoplasm] -> ADP [cytoplasm] + Glycyl-L-asparagine [cytoplasm] + proton [cytoplasm] + hydrogenphosphate [cytoplasm] | several | - | LCALPC37_RS06120 or LCALPC37_RS11320 or LCALPC37_RS03970 or LCALPC37_RS11305 or LCALPC37_RS06110 or LCALPC37_RS03980 or LCALPC37_RS06115 or LCALPC37_RS11315 or LCALPC37_RS03965 or LCALPC37_RS07695 or LCALPC37_RS01220 or LCALPC37_RS12740 or LCALPC37_RS11295 or LCALPC37_RS03985 or LCALPC37_RS05480 or LCALPC37_RS06100 | -
GLYASPabc: Glycyl-L-aspartate transport via ABC system | ATP [cytoplasm] + Glycyl-L-aspartate [extracellular] + Water [cytoplasm] -> ADP [cytoplasm] + Glycyl-L-aspartate [cytoplasm] + proton [cytoplasm] + hydrogenphosphate [cytoplasm] | several | - | LCALPC37_RS03970 or LCALPC37_RS06120 or LCALPC37_RS11320 or LCALPC37_RS11305 or LCALPC37_RS06110 or LCALPC37_RS03980 or LCALPC37_RS06115 or LCALPC37_RS11315 or LCALPC37_RS03965 or LCALPC37_RS11295 or LCALPC37_RS12740 or LCALPC37_RS01220 or LCALPC37_RS07695 or LCALPC37_RS06100 or LCALPC37_RS03985 or LCALPC37_RS05480 | -
GLYBabc: Glycine betaine transport via ABC system | ATP [cytoplasm] + glycine betaine [extracellular] + Water [cytoplasm] -> ADP [cytoplasm] + glycine betaine [cytoplasm] + proton [cytoplasm] + hydrogenphosphate [cytoplasm] | several | - | (LCALPC37_RS08425 and unknown gene and LCALPC37_RS08430) or LCALPC37_RS10740 or LCALPC37_RS11210 or LCALPC37_RS11205 or LCALPC37_RS10735 or LCALPC37_RS08425 | -
GLYC3Pabc: sn-Glycerol 3-phosphate transport via ABC system | ATP [cytoplasm] + Glycerol 3-phosphate [extracellular] + Water [cytoplasm] -> ADP [cytoplasm] + Glycerol 3-phosphate [cytoplasm] + proton [cytoplasm] + hydrogenphosphate [cytoplasm] | several | 3.6.3.20 | LCALPC37_RS00025 or LCALPC37_RS00040 or LCALPC37_RS09425 or LCALPC37_RS01325 or LCALPC37_RS05280 or LCALPC37_RS00035 or LCALPC37_RS00030 | -
GLYCYSabc: Gly-Cys ABC transporter | ATP [cytoplasm] + Gly-Cys [extracellular] + Water [cytoplasm] -> ADP [cytoplasm] + Gly-Cys [cytoplasm] + proton [cytoplasm] + hydrogenphosphate [cytoplasm] | several | - | LCALPC37_RS03970 or LCALPC37_RS11320 or LCALPC37_RS06120 or LCALPC37_RS11305 or LCALPC37_RS06110 or LCALPC37_RS03980 or LCALPC37_RS06115 or LCALPC37_RS11315 or LCALPC37_RS03965 or LCALPC37_RS07695 or LCALPC37_RS01220 or LCALPC37_RS11295 or LCALPC37_RS12740 or LCALPC37_RS05480 or LCALPC37_RS03985 or LCALPC37_RS06100 | -
GLYCt: Glycerol Transport via Channel | Glycerol [cytoplasm] <-> Glycerol [extracellular] | several | - | LCALPC37_RS03685 or LCALPC37_RS03000 | -
GLYGLNabc: Glycyl-L-glutamine transport via ABC system | ATP [cytoplasm] + Glycyl-L-glutamine [extracellular] + Water [cytoplasm] -> ADP [cytoplasm] + Glycyl-L-glutamine [cytoplasm] + proton [cytoplasm] + hydrogenphosphate [cytoplasm] | several | - | LCALPC37_RS11320 or LCALPC37_RS06120 or LCALPC37_RS03970 or LCALPC37_RS11305 or LCALPC37_RS06110 or LCALPC37_RS03980 or LCALPC37_RS11315 or LCALPC37_RS06115 or LCALPC37_RS03965 or LCALPC37_RS06100 or LCALPC37_RS05480 or LCALPC37_RS03985 or LCALPC37_RS11295 or LCALPC37_RS12740 or LCALPC37_RS07695 or LCALPC37_RS01220 | -
GLYGLUabc: Glycyl-L-glutamate transport via ABC system | ATP [cytoplasm] + Glycyl-L-glutamate [extracellular] + Water [cytoplasm] -> ADP [cytoplasm] + Glycyl-L-glutamate [cytoplasm] + proton [cytoplasm] + hydrogenphosphate [cytoplasm] | several | - | LCALPC37_RS03970 or LCALPC37_RS06120 or LCALPC37_RS11320 or LCALPC37_RS06110 or LCALPC37_RS03980 or LCALPC37_RS11305 or LCALPC37_RS03965 or LCALPC37_RS06115 or LCALPC37_RS11315 or LCALPC37_RS07695 or LCALPC37_RS01220 or LCALPC37_RS12740 or LCALPC37_RS11295 or LCALPC37_RS03985 or LCALPC37_RS05480 or LCALPC37_RS06100 | -
GLYLEUPEPT1tc: Transport of Glycylleucine by the Apical Pept1 Amino Acid Transporters | Glycylleucine [extracellular] + proton [extracellular] -> Glycylleucine [cytoplasm] + proton [cytoplasm] | several | - | LCALPC37_RS03970 or LCALPC37_RS06120 or LCALPC37_RS11320 or LCALPC37_RS11305 or LCALPC37_RS03980 or LCALPC37_RS06110 or LCALPC37_RS03965 or LCALPC37_RS11315 or LCALPC37_RS06115 or LCALPC37_RS06100 or LCALPC37_RS03985 or LCALPC37_RS05480 or LCALPC37_RS11295 or LCALPC37_RS12740 or LCALPC37_RS01220 or LCALPC37_RS07695 | -
GLYMETabc: Glycyl-L-methionine transport via ABC system | ATP [cytoplasm] + Glycyl-L-methionine [extracellular] + Water [cytoplasm] -> ADP [cytoplasm] + Glycyl-L-methionine [cytoplasm] + proton [cytoplasm] + hydrogenphosphate [cytoplasm] | several | - | LCALPC37_RS11320 or LCALPC37_RS06120 or LCALPC37_RS03970 or LCALPC37_RS11305 or LCALPC37_RS06110 or LCALPC37_RS03980 or LCALPC37_RS03965 or LCALPC37_RS06115 or LCALPC37_RS11315 or LCALPC37_RS07695 or LCALPC37_RS01220 or LCALPC37_RS11295 or LCALPC37_RS12740 or LCALPC37_RS03985 or LCALPC37_RS05480 or LCALPC37_RS06100 | -
GLYPHEabc: Glycyl-L-phenylalanine transport via ABC system | ATP [cytoplasm] + Glycylphenylalanine [extracellular] + Water [cytoplasm] -> ADP [cytoplasm] + Glycylphenylalanine [cytoplasm] + proton [cytoplasm] + hydrogenphosphate [cytoplasm] | several | - | LCALPC37_RS06120 or LCALPC37_RS11320 or LCALPC37_RS03970 or LCALPC37_RS06110 or LCALPC37_RS03980 or LCALPC37_RS11305 or LCALPC37_RS03965 or LCALPC37_RS06115 or LCALPC37_RS11315 or LCALPC37_RS11295 or LCALPC37_RS12740 or LCALPC37_RS01220 or LCALPC37_RS07695 or LCALPC37_RS06100 or LCALPC37_RS05480 or LCALPC37_RS03985 | -
GLYPROabc: Glycyl-L-proline transport via ABC system | ATP [cytoplasm] + Glycylproline [extracellular] + Water [cytoplasm] -> ADP [cytoplasm] + Glycylproline [cytoplasm] + proton [cytoplasm] + hydrogenphosphate [cytoplasm] | several | - | LCALPC37_RS11320 or LCALPC37_RS06120 or LCALPC37_RS03970 or LCALPC37_RS06110 or LCALPC37_RS03980 or LCALPC37_RS11305 or LCALPC37_RS11315 or LCALPC37_RS06115 or LCALPC37_RS03965 or LCALPC37_RS06100 or LCALPC37_RS03985 or LCALPC37_RS05480 or LCALPC37_RS12740 or LCALPC37_RS11295 or LCALPC37_RS07695 or LCALPC37_RS01220 | -
GLYTYRabc: Glycyl-L-tyrosine transport via ABC system | ATP [cytoplasm] + Glycyl-L-tyrosine [extracellular] + Water [cytoplasm] -> ADP [cytoplasm] + Glycyl-L-tyrosine [cytoplasm] + proton [cytoplasm] + hydrogenphosphate [cytoplasm] | several | - | LCALPC37_RS06120 or LCALPC37_RS11320 or LCALPC37_RS03970 or LCALPC37_RS03980 or LCALPC37_RS06110 or LCALPC37_RS11305 or LCALPC37_RS03965 or LCALPC37_RS06115 or LCALPC37_RS11315 or LCALPC37_RS01220 or LCALPC37_RS07695 or LCALPC37_RS11295 or LCALPC37_RS12740 or LCALPC37_RS05480 or LCALPC37_RS03985 or LCALPC37_RS06100 | -
GLYt2r: Glycine Reversible Transport via Proton Symport | Glycine [extracellular] + proton [extracellular] <-> Glycine [cytoplasm] + proton [cytoplasm] | several | - | 1051656.3.1026_7.peg | -